# Cardiolipin Biosynthesis CL(16:0/18:0/i-19:0/i-22:0) (SMP0206122)

Organism: Homo sapiens
Category: Metabolite Pathway / Metabolic

## Description
Cardiolipin (CL) is an important component of the inner mitochondrial membrane where it constitutes about 20% of the total lipid composition. It is essential for the optimal function of numerous enzymes that are involved in mitochondrial energy metabolism (Wikipedia). Cardiolipin biosynthesis occurs mainly in the mitochondria, but there also exists an alternative synthesis route for CDP-diacylglycerol that takes place in the endoplasmic reticulum. This second route may supplement this pathway. All membrane-localized enzymes are coloured dark green in the image. First, dihydroxyacetone phosphate (or glycerone phosphate) from glycolysis is used by the cytosolic enzyme glycerol-3-phosphate dehydrogenase [NAD(+)] to synthesize sn-glycerol 3-phosphate. Second, the mitochondrial outer membrane enzyme glycerol-3-phosphate acyltransferase esterifies an acyl-group to the sn-1 position of sn-glycerol 3-phosphate to form 1-acyl-sn-glycerol 3-phosphate (lysophosphatidic acid or LPA). Third, the enzyme 1-acyl-sn-glycerol-3-phosphate acyltransferase converts LPA into phosphatidic acid (PA or 1,2-diacyl-sn-glycerol 3-phosphate) by esterifying an acyl-group to the sn-2 position of the glycerol backbone. PA is then transferred to the inner mitochondrial membrane to continue cardiolipin synthesis. Fourth, magnesium-dependent phosphatidate cytidylyltransferase catalyzes the conversion of PA into CDP-diacylglycerol. Fifth, CDP-diacylglycerol--glycerol-3-phosphate 3-phosphatidyltransferase synthesizes phosphatidylglycerophosphate (PGP). Sixth, phosphatidylglycerophosphatase and protein-tyrosine phosphatase dephosphorylates PGP to form phosphatidylglycerol (PG). Last, cardiolipin synthase catalyzes the synthesis of cardiolipin by transferring a phosphatidyl group from a second CDP-diacylglycerol to PG. It requires a divalent metal cation cofactor.

## Reactions among these elements
1. Dihydroxyacetone phosphate + NADH => Glycerol 3-phosphate + NAD; enzyme: Glycerol-3-phosphate dehydrogenase [NAD(+)], cytoplasmic (GPD1)
2. LysoPA(16:0/0:0) + Stearoyl-CoA => PA(16:0/18:0) + Coenzyme A; enzyme: 1-Acyl-sn-glycerol-3-phosphate acyltransferase epsilon (AGPAT5)
3. Cytidine triphosphate + PA(16:0/18:0) => Pyrophosphate + CDP-DG(16:0/18:0); enzyme: Phosphatidate cytidylyltransferase 2 (CDS2)
4. CDP-DG(16:0/18:0) + Glycerol 3-phosphate => PGP(16:0/18:0) + Cytidine monophosphate; enzyme: CDP-diacylglycerol--glycerol-3-phosphate 3-phosphatidyltransferase, mitochondrial (PGS1)

## Proteins
Glycerol-3-phosphate dehydrogenase [NAD(+)], cytoplasmic (GPD1, P21695); 1-Acyl-sn-glycerol-3-phosphate acyltransferase epsilon (AGPAT5, Q9NUQ2); Phosphatidate cytidylyltransferase 2 (CDS2, O95674); CDP-diacylglycerol--glycerol-3-phosphate 3-phosphatidyltransferase, mitochondrial (PGS1, Q32NB8); Phosphatidylglycerophosphatase and protein-tyrosine phosphatase 1 (PTPMT1, Q8WUK0); Cardiolipin synthase (CRLS1, Q9UJA2); Glycerol-3-phosphate acyltransferase

## Genes in the diagram
GPAM

## Metabolites
CDP-DG(16:0/18:0); CDP-DG(i-19:0/i-22:0); Coenzyme A; Cytidine monophosphate; Cytidine triphosphate; Dihydroxyacetone phosphate; Glycerol 3-phosphate; Hydrogen Ion; LysoPA(16:0/0:0); NAD; NADH; PA(16:0/18:0); PG(16:0/16:0); PGP(16:0/18:0); Phosphate; Pyrophosphate; Stearoyl-CoA; Water

## References
PMID 16678169, PMID 21173190, PMID 22409430, PMID 18238778, PMID 24549054, PMID 7772607, PMID 14702039, PMID 17974005